One subsystem of AGORA2 Escherichia coli O104 H4 str 11 4404, a genome-scale metabolic model of Escherichia coli O104 H4 str 11 4404, version 2.01: 185 reactions and 4 genes.

- 1-hydroxy S-ibuprofen-glucuronide + H2O -> 1-hydroxy S-ibuprofen + D-glucuronate + H+ in the cytosol. 1-hydroxy S-ibuprofen beta-glucuronidase, encoded by 1068614.3.63_56.peg.
- 1-OH-midazolam-glucuronide + H2O -> 1-OH-midazolam + D-glucuronate in the cytosol. 1-OH-midazolam-glucuronide beta-glucuronidase, encoded by 1068614.3.63_56.peg.
- 2-hydroxy-atorvastatin-acyl-glucuronide + H2O -> 2-hydroxy-atorvastatin-acid / ortho-hydroxy-atorvastatin acid + D-glucuronate + H+ in the cytosol. 2-hydroxy-atorvastatin-acyl-glucuronide beta-glucuronidase, encoded by 1068614.3.63_56.peg.
- 2-hydroxy-atorvastatin-lactone-glucuronide + H2O -> 2-hydroxy-atorvastatin-lactone / ortho-hydroxy-atorvastatin lactone + D-glucuronate in the cytosol. 2-hydroxy-atorvastatin-lactone-glucuronide beta-glucuronidase, encoded by 1068614.3.63_56.peg.
- 2-hydroxy S-ibuprofen-glucuronide + H2O -> 2-hydroxy-S-ibuprofen + D-glucuronate + H+ in the cytosol. 2-hydroxy-S-ibuprofen beta-glucuronidase, encoded by 1068614.3.63_56.peg.
- 2-Hydroxy Carbamazepine Glucuronide + H2O -> 2-Hydroxycarbamazepine + D-glucuronate in the cytosol. 2-Hydroxy Carbamazepine Glucuronide beta-glucuronidase, encoded by 1068614.3.63_56.peg.
- 2-Hydroxymetronidazole Glucuronide + H2O -> 2-Hydroxymetronidazole + D-glucuronate in the cytosol. 2-Hydroxymetronidazole Glucuronide beta-glucuronidase, encoded by 1068614.3.63_56.peg.
- 3-hydroxy S-ibuprofen-glucuronide + H2O -> 3-hydroxy S-ibuprofen + D-glucuronate + H+ in the cytosol. 3-hydroxy S-ibuprofen beta-glucuronidase, encoded by 1068614.3.63_56.peg.
- 3-Hydroxy Carbamazepine Glucuronide + H2O -> 3-Hydroxycarbamazepine + D-glucuronate in the cytosol. 3-Hydroxy Carbamazepine Glucuronide beta-glucuronidase, encoded by 1068614.3.63_56.peg.
- 3-Hydroxydesloratadine Glucuronide + H2O -> 3-Hydroxydesloratadine + D-glucuronate in the cytosol. 3-Hydroxydesloratadine Glucuronide beta-glucuronidase, encoded by 1068614.3.63_56.peg.
- 3-Hydroxy N-Desethylamiodarone Glucuronide (3-Hydroxy_MDEA_Glc) (M15) + H2O -> 3-Hydroxy N-Desethylamiodarone (3-Hydroxy_MDEA) (M8) + D-glucuronate in the cytosol. 3-Hydroxy N-Desethylamiodarone Glucuronide (3-Hydroxy_MDEA_Glc) (M15) beta-glucuronidase, encoded by 1068614.3.63_56.peg.
- 3-Hydroxymorphinan O-Glucuronide + H2O -> 3-Hydroxymorphinan + D-glucuronate in the cytosol. 3-Hydroxymorphinan O-Glucuronide beta-glucuronidase, encoded by 1068614.3.63_56.peg.
- 4-Dehydroxytempol 1-O-Glucuronide + H2O -> 4-Dehydroxytempol + D-glucuronate + H+ in the cytosol. 4-Dehydroxytempol 1-O-Glucuronide beta-glucuronidase, encoded by 1068614.3.63_56.peg.
- 4-OH-midazolam-glucuronide + H2O -> 4-OH-midazolam + D-glucuronate in the cytosol. 4-OH-midazolam-glucuronide beta-glucuronidase, encoded by 1068614.3.63_56.peg.
- 4-Hydroxydiclofenac Glucuronide + H2O -> 4-Hydroxydiclofenac + D-glucuronate + H+ in the cytosol. 4-Hydroxydiclofenac Glucuronide beta-glucuronidase, encoded by 1068614.3.63_56.peg.
- 4-Hydroxybenzyl Ketoprofen Glucuronide + H2O -> 4-Hydroxybenzyl Ketoprofen + D-glucuronate + H+ in the cytosol. 4-Hydroxybenzyl Ketoprofen Glucuronide beta-glucuronidase, encoded by 1068614.3.63_56.peg.
- 4-Hydroxy Levamisole Glucuronide + H2O -> 4-Hydroxy Levamisole (M1) + D-glucuronate in the cytosol. 4-Hydroxy Levamisole Glucuronide beta-glucuronidase, encoded by 1068614.3.63_56.peg.
- 4-Hydroxymethamphetamine Glucuronide + H2O -> 4-Hydroxymethamphetamine + D-glucuronate + H+ in the cytosol. 4-Hydroxymethamphetamine Glucuronide beta-glucuronidase, encoded by 1068614.3.63_56.peg.
- 4-Hydroxypropranolol Glucuronide + H2O -> 4-Hydroxypropanolol + D-glucuronate in the cytosol. 4-Hydroxypropranolol Glucuronide beta-glucuronidase, encoded by 1068614.3.63_56.peg.
- 4-Hydroxy Triazolam Glucuronide + H2O -> 4-Hydroxytriazolam + D-glucuronate in the cytosol. 4-Hydroxy Triazolam Glucuronide beta-glucuronidase, encoded by 1068614.3.63_56.peg.
- 4-Hydroxyvoriconazole Glucuronide + H2O -> 4-Hydroxyvoriconazole + D-glucuronate + H+ in the cytosol. 4-Hydroxyvoriconazole Glucuronide beta-glucuronidase, encoded by 1068614.3.63_56.peg.
- 5,6-Dihydro-5-fluorouracil + NADP+ <-> 5-Fluorouracil + H+ + NADPH in the cytosol. Dihydrouracil Dehydrogenase (NADP) (5,6-dihydro-fluorouracil), encoded by 1068614.3.757_36.peg.
- 5-hydroxy-fluvastatin-glucuronide + H2O -> 5-hydroxy-fluvastatin + D-glucuronate in the cytosol. 5-hydroxy-fluvastatin-glucuronide beta-glucuronidase, encoded by 1068614.3.63_56.peg.
- 5-Hydroxy-Sulfapyridine-O-Glucuronide + H2O -> 5-Hydroxy-Sulfapyridine + D-glucuronate + H+ in the cytosol. 5-Hydroxy-Sulfapyridine-O-Glucuronide beta-glucuronidase, encoded by 1068614.3.63_56.peg.
- 6-beta-OH-gliclazide-glucuronide + H2O -> 6-beta-OH-gliclazide + D-glucuronate in the cytosol. 6-beta-OH-gliclazide-glucuronide beta-glucuronidase, encoded by 1068614.3.63_56.peg.
- 6-hydroxy-fluvastatin-glucuronide + H2O -> 6-hydroxy-fluvastatin + D-glucuronate in the cytosol. 6-hydroxy-fluvastatin-glucuronide beta-glucuronidase, encoded by 1068614.3.63_56.peg.
- 7-beta-OH-gliclazide-glucuronide + H2O -> 7-beta-OH-gliclazide + D-glucuronate in the cytosol. 7-beta-OH-gliclazide beta-glucuronidase, encoded by 1068614.3.63_56.peg.
- 7-hydroxy-Efavirenz Glucuronide + H2O -> 7-hydroxy-Efavirenz + D-glucuronate + H+ in the cytosol. 7-hydroxy-Efavirenz Glucuronide beta-glucuronidase, encoded by 1068614.3.63_56.peg.
- 8,14-Dihydroxyefavirenz Glucuronide + H2O -> 8,14-Dihydroxyefavirenz + D-glucuronate + H+ in the cytosol. 8 14-Dihydroxyefavirenz Glucuronide beta-glucuronidase, encoded by 1068614.3.63_56.peg.
- 8-hydroxy-Efavirenz Glucuronide + H2O -> 8-hydroxy-Efavirenz + D-glucuronate + H+ in the cytosol. 8-hydroxy-Efavirenz Glucuronide beta-glucuronidase, encoded by 1068614.3.63_56.peg.
- 5-Aminosalicylic Acid (Mesalamine) + Acetyl-CoA -> N-Acetyl-5-Aminosalicylic Acid + CoA in the cytosol. 5-aminosalicylic acid acetylation, encoded by 1068614.3.5027_48.peg.
- Acetaminophen glucuronide + H2O -> acetaminophen/ paracetamol + D-glucuronate in the cytosol. Acetaminophen glucuronide beta-glucuronidase, encoded by 1068614.3.63_56.peg.
- Acetaminophen Glucuronide + H2O -> acetaminophen/ paracetamol + D-glucuronate in the cytosol. Acetaminophen Glucuronide beta-glucuronidase, encoded by 1068614.3.63_56.peg.
- Acetyl 4-Aminobenzoylglycine Glucuronide + H2O -> Acetyl 4-Aminobenzoylglycine + D-glucuronate in the cytosol. Acetyl 4-Aminobenzoylglycine Glucuronide beta-glucuronidase, encoded by 1068614.3.63_56.peg.
- O2 [periplasm] + R788 (Fostamatinib) [periplasm] -> CO2 [periplasm] + H+ [cytosol] + phosphate [cytosol] + R406 [periplasm]. Glycerone Phosphate Phosphohydrolase (Fostamatinib), periplasmatic, no gene assigned.
- 4-Hydroxyalprazolam Glucuronide + H2O -> 4-Hydroxyalprazolam + D-glucuronate in the cytosol. 4-Hydroxyalprazolam Glucuronide beta-glucuronidase, encoded by 1068614.3.63_56.peg.
- Alpha-Hydroxyalprazolam Glucuronide + H2O -> Alpha-Hydroxyalprazolam + D-glucuronate in the cytosol. Alpha-Hydroxyalprazolam Glucuronide beta-glucuronidase, encoded by 1068614.3.63_56.peg.
- Desmethylalfentanil Glucuronide (AM14 Glucuronide) + H2O -> Desmethylalfentanil (AM14) + D-glucuronate + H+ in the cytosol. Desmethylalfentanil Glucuronide (AM14 Glucuronide) beta-glucuronidase, encoded by 1068614.3.63_56.peg.
- AM1c-glucuronide (cyclosporine) + H2O -> AM1c (cyclosporine) + D-glucuronate in the cytosol. AM1c-glucuronide (cyclosporine) beta-glucuronidase, encoded by 1068614.3.63_56.peg.
- N-(4-Hydroxyphenyl)Propanamide Glucuronide (AM5 Glucuronide) + H2O -> N-(4-Hydroxyphenyl)Propanamide (AM5) + D-glucuronate + H+ in the cytosol. N-(4-Hydroxyphenyl)Propanamide Glucuronide (AM5 Glucuronide) beta-glucuronidase, encoded by 1068614.3.63_56.peg.
- Desmethylnoralfentanil Glucuronide (AM6 Glucuronide) + H2O -> Desmethylnoralfentanil (AM6) + D-glucuronate + H+ in the cytosol. Desmethylnoralfentanil Glucuronide (AM6 Glucuronide) beta-glucuronidase, encoded by 1068614.3.63_56.peg.
- Carboxylamiodarone Glucuronide (M19) + H2O -> Carboxylamiodarone (M12) + D-glucuronate + H+ in the cytosol. Carboxylamiodarone Glucuronide (M19) beta-glucuronidase, encoded by 1068614.3.63_56.peg.
- Amiodarone Glucuronide (M16) + H2O -> Amiodarone + D-glucuronate + H+ in the cytosol. Amiodarone Glucuronide (M16) beta-glucuronidase, encoded by 1068614.3.63_56.peg.
- Amantadine M6 Glucuronide + H2O -> Oxidation Product Of M3 M6 + D-glucuronate in the cytosol. Amantadine M6 Glucuronide beta-glucuronidase, encoded by 1068614.3.63_56.peg.
- 4-Aminobenzoylglycine Glucuronide + H2O -> 4-Aminobenzoylglycine + D-glucuronate in the cytosol. 4-Aminobenzoylglycine Glucuronide beta-glucuronidase, encoded by 1068614.3.63_56.peg.
- atorvastatin-acyl-glucuronide / G2 -> atorvastatin-lactone + D-glucuronate in the cytosol. atorvastatin-acyl-glucuronide / G2 beta-glucuronidase, encoded by 1068614.3.63_56.peg.
- atorvastatin-ether-glucuronide -G1 + 2 H2O -> atorvastatin-acid + 2 D-glucuronate in the cytosol. atorvastatin-ether-glucuronide -G1 beta-glucuronidase, encoded by 1068614.3.63_56.peg.
- atorvastatin-lactone-ether-glucuronide / G3 + H2O -> atorvastatin-lactone + D-glucuronate in the cytosol. atorvastatin-lactone-ether-glucuronide / G3 beta-glucuronidase, encoded by 1068614.3.63_56.peg.
- Bis-(P-Hydroxy-Phenyl)-Pyridyl-2-Methane Glucuronide + H2O -> (Bis-(P-Hydroxyphenyl)-Pyridyl-2-Methane + D-glucuronate + H+ in the cytosol. Bis-(P-Hydroxy-Phenyl)-Pyridyl-2-Methane Glucuronide beta-glucuronidase, encoded by 1068614.3.63_56.peg.
- BILR M10 + H2O -> BILR 355 + D-glucuronate + H+ in the cytosol. BILR M10 beta-glucuronidase, encoded by 1068614.3.63_56.peg.
- BILR M12 + H2O -> BILR M7 + D-glucuronate + H+ in the cytosol. BILR M12 beta-glucuronidase, encoded by 1068614.3.63_56.peg.
- BILR M15 + H2O -> BILR M14 + D-glucuronate + H+ in the cytosol. BILR M15 beta-glucuronidase, encoded by 1068614.3.63_56.peg.
- BILR M16 + H2O -> BILR 355 + D-glucuronate + H+ in the cytosol. BILR M16 beta-glucuronidase, encoded by 1068614.3.63_56.peg.
- Bosentan Glucuronide + H2O -> Bosentan + D-glucuronate + H+ in the cytosol. Bosentan Glucuronide beta-glucuronidase, encoded by 1068614.3.63_56.peg.
- Benzoic Acid Glucuronide + H2O -> benzoate + D-glucuronate + H+ in the cytosol. Benzoic Acid Glucuronide beta-glucuronidase, encoded by 1068614.3.63_56.peg.
- Chloramphenicol [periplasm] + H+ [cytosol] + NADPH [cytosol] <-> H2O [cytosol] + NADP+ [cytosol] + Nitrosochloramphenicol [periplasm]. Chloramphenicol Microbiota nitroreduction, periplasmatic, no gene assigned.
- S-carboxy ibuprofen glucuronide + H2O -> S-carboxy ibuprofen + D-glucuronate + H+ in the cytosol. S-carboxy ibuprofen beta-glucuronidase, encoded by 1068614.3.63_56.peg.
- Carbamazepine Glucuronide + H2O -> Carbamazepine + D-glucuronate in the cytosol. Carbamazepine Glucuronide beta-glucuronidase, encoded by 1068614.3.63_56.peg.
- 4 H+ [cytosol] + 0.5 O2 [cytosol] + Ubiquinol-8 [cytosol] -> H2O [cytosol] + 4 H+ [periplasm] + Ubiquinone-8 [cytosol]. Cytochrome Cbb3 oxidase (Ubiquinol), periplasmatic, no gene assigned.
- CD6168 Glucuronide + H2O -> CD6168 + D-glucuronate + 2 H+ in the cytosol. CD6168 Glucuronide beta-glucuronidase, encoded by 1068614.3.63_56.peg.
- Chloramphenicol 3-Glucuronide + H2O -> Chloramphenicol + D-glucuronate in the cytosol. Chloramphenicol 3-Glucuronide beta-glucuronidase, encoded by 1068614.3.63_56.peg.
- Carboxycelecoxib Glucuronide + H2O -> Carboxycelecoxib + D-glucuronate + H+ in the cytosol. Carboxycelecoxib Glucuronide beta-glucuronidase, encoded by 1068614.3.63_56.peg.
- Celecoxib Glucuronide + H2O -> Celecoxib + D-glucuronate in the cytosol. Celecoxib Glucuronide beta-glucuronidase, encoded by 1068614.3.63_56.peg.
- Clopidogrel Acyl-Beta-D-Glucuronide + H2O -> Clopidogrel Carboxylic Acid + D-glucuronate in the cytosol. Clopidogrel Acyl-Beta-D-Glucuronide beta-glucuronidase, encoded by 1068614.3.63_56.peg.
- cerivastatin-M1-glucuronide + H2O -> cerivastatin-M1 + D-glucuronate in the cytosol. cerivastatin-M1-glucuronide beta-glucuronidase, encoded by 1068614.3.63_56.peg.
- cerivastatin-M23-glucuronide + H2O -> cerivastatin-M23 + D-glucuronate in the cytosol. cerivastatin-M23-glucuronide beta-glucuronidase, encoded by 1068614.3.63_56.peg.
- Clonazepam [periplasm] + 3 H+ [cytosol] + 3 NADPH [cytosol] <-> 7-Aminoclonazepam [periplasm] + 2 H2O [cytosol] + 3 NADP+ [cytosol]. Clonazepam Microbiota nitroreduction, periplasmatic, no gene assigned.
- Deaminated Amiodarone Glucuronide (M14) + H2O -> Deaminated Amiodarone (M5) + D-glucuronate in the cytosol. Deaminated Amiodarone Glucuronide (M14) beta-glucuronidase, encoded by 1068614.3.63_56.peg.
- Diclofenac Acyl Glucuronide + H2O -> Diclofenac + D-glucuronate + H+ in the cytosol. Diclofenac Acyl Glucuronide beta-glucuronidase, encoded by 1068614.3.63_56.peg.
- Di-N-Desethylamiodarone Glucuronide Conjugate (DDEA_Glc) + H2O -> Di-N-Desethylamiodarone (DDEA) + D-glucuronate in the cytosol. Di-N-Desethylamiodarone Glucuronide Conjugate (DDEA_Glc) beta-glucuronidase, encoded by 1068614.3.63_56.peg.
- Desmethylastemozole Glucuronide + H2O -> Desmethylastemizole + D-glucuronate in the cytosol. Desmethylastemozole Glucuronide beta-glucuronidase, encoded by 1068614.3.63_56.peg.
- Digoxin 16-Glucuronide + H2O -> Digoxin + D-glucuronate + H+ in the cytosol. Digoxin 16-Glucuronide beta-glucuronidase, encoded by 1068614.3.63_56.peg.
- Deleobuvir Glucuronide + H2O -> Deleobuvir + D-glucuronate + 2 H+ in the cytosol. Deleobuvir Glucuronide beta-glucuronidase, encoded by 1068614.3.63_56.peg.
- Donepezil Metabolite M11 + H2O -> 6-O-Desmethyldonepezil + D-glucuronate in the cytosol. Donepezil Metabolite M11 beta-glucuronidase, encoded by 1068614.3.63_56.peg.
- Donepezil Metabolite M12 + H2O -> 5-O-Desmethyl Donepezil + D-glucuronate in the cytosol. Donepezil Metabolite M12 beta-glucuronidase, encoded by 1068614.3.63_56.peg.
- Donepezil Metabolite M13 + H2O -> Donepezil Metabolite M9 + D-glucuronate in the cytosol. Donepezil Metabolite M13 beta-glucuronidase, encoded by 1068614.3.63_56.peg.
- Donepezil Metabolite M14 + H2O -> Donepezil Metabolite M9 + D-glucuronate in the cytosol. Donepezil Metabolite M14 beta-glucuronidase, encoded by 1068614.3.63_56.peg.
- Etravarine Dihydroxylated Glucuronide + H2O -> Etravarine Dihydroxylated (M4, M5, M6) + D-glucuronate + H+ in the cytosol. Etravarine Dihydroxylated Glucuronide beta-glucuronidase, encoded by 1068614.3.63_56.peg.
- Dihydroxyvoriconazole Glucuronide + H2O -> Dihydroxyvoriconazole + D-glucuronate + H+ in the cytosol. Dihydroxyvoriconazole Glucuronide beta-glucuronidase, encoded by 1068614.3.63_56.peg.
- Dextrorphan O-Glucuronide + H2O -> Dextrorphan + D-glucuronate + H+ in the cytosol. Dextrorphan O-Glucuronide beta-glucuronidase, encoded by 1068614.3.63_56.peg.
- Efavirenz Glucuronide + H2O -> Efavirenz + D-glucuronate + H+ in the cytosol. Efavirenz Glucuronide beta-glucuronidase, encoded by 1068614.3.63_56.peg.
- Eltrombopag Glucuronide (M2) + H2O -> Eltrombopag + D-glucuronate + H+ in the cytosol. Eltrombopag Glucuronide (M2) beta-glucuronidase, encoded by 1068614.3.63_56.peg.
- Eltrombopag M4 (Glucuronide Conjugate) + H2O -> D-glucuronate + H+ + Sb_Y (Intermediate Of M4) in the cytosol. Eltrombopag M4 (Glucuronide Conjugate) beta-glucuronidase, encoded by 1068614.3.63_56.peg.
- 17beta-estradiol 3-glucosiduronic acid + H2O -> Estradiol c + D-glucuronate + H+ in the cytosol. Estradiol-17-glucuronide beta-glucuronidase, encoded by 1068614.3.63_56.peg.
- 16-Glucuronide-estriol + H2O -> Estriol c + D-glucuronate + H+ in the cytosol. Estriol-16-glucuronide beta-glucuronidase, encoded by 1068614.3.63_56.peg.
- estrone 3-glucosiduronic acid + H2O -> Estrone cytosol + D-glucuronate + H+ in the cytosol. Estrone-3-glucuronide beta-glucuronidase, encoded by 1068614.3.63_56.peg.
- Ezetimibe Glucuronide + H2O -> Ezetimibe + D-glucuronate in the cytosol. Ezetimibe Glucuronide beta-glucuronidase, encoded by 1068614.3.63_56.peg.
- 5-Fluorocytosine + H2O + H+ -> 5-Fluorouracil + Ammonium in the cytosol. Cytosine Deaminase (5-Fluorocytosine), encoded by 1068614.3.3669.peg.
- 5-Fluorocytosine + H2O + H+ -> 5-Fluorouracil + Ammonium in the periplasm. Cytosine Deaminase (5-Fluorocytosine), periplasmatic, no gene assigned.
- fluvstatin-glucuronide + H2O -> fluvastatin + D-glucuronate in the cytosol. fluvstatin-glucuronide beta-glucuronidase, encoded by 1068614.3.63_56.peg.
- des-isopropyl-dihydro-fluvastatin-tetranor-glucuronide + H2O -> des-isopropyl-dihydro-fluvastatin-tetranor + D-glucuronate in the cytosol. des-isopropyl-dihydro-fluvastatin-tetranor-glucuronide beta-glucuronidase, encoded by 1068614.3.63_56.peg.
- Galantamine Glucuronide + H2O -> D-glucuronate + Galantamine in the cytosol. Galantamine Glucuronide beta-glucuronidase, encoded by 1068614.3.63_56.peg.
- Gemfibrozil 1-O-Beta-Glucuronide + H2O -> D-glucuronate + Gemfibrozil + H+ in the cytosol. Gemfibrozil 1-O-Beta-Glucuronide beta-glucuronidase, encoded by 1068614.3.63_56.peg.
- M3 Glucuronide + H2O -> D-glucuronate + Gemfibrozil M3 (Benzoic Acid Metabolite) + H+ in the cytosol. M3 Glucuronide beta-glucuronidase, encoded by 1068614.3.63_56.peg.
- M2 Glucuronide + H2O -> D-glucuronate + Gemfibrozil M2 (Benzyl Alcohol Metabolite) + H+ in the cytosol. M2 Glucuronide beta-glucuronidase, encoded by 1068614.3.63_56.peg.
- M1 Glucuronide + H2O -> D-glucuronate + Gemfibrozil M1 (4-Ring Hydroxylated Metabolite) + H+ in the cytosol. M1 Glucuronide beta-glucuronidase, encoded by 1068614.3.63_56.peg.
- glucuronide-thiomethyl-acetaminophen conjugate + H2O -> D-glucuronate + thiomethyl-conjugate-acetaminophen in the cytosol. glucuronide-thiomethyl-acetaminophen conjugate beta-glucuronidase, encoded by 1068614.3.63_56.peg.
- ATP [cytosol] + H2O [cytosol] + potassium [periplasm] -> ADP [cytosol] + H+ [periplasm] + potassium [cytosol] + phosphate [cytosol]. H+/K+ Gastric/Non-Gastric P-ATPase And ABC ATPase, periplasmatic (EC 3.6.3.10, 3.6.3.12), no gene assigned.
- H2O + Hesperetin 3,7-Diglucuronide -> D-glucuronate + Hesperetin 7-O-Glucuronide (Aglycone Of Hesperidin) in the cytosol. Hesperetin 3 7-Diglucuronide beta-glucuronidase, encoded by 1068614.3.63_56.peg.
- H2O + Hesperetin 7-O-Glucuronide (Aglycone Of Hesperidin) -> D-glucuronate + Hesperetin in the cytosol. Hesperetin 7-O-Glucuronide (Aglycone Of Hesperidin) beta-glucuronidase, encoded by 1068614.3.63_56.peg.
- H2O + Hesperetin 3,7-Diglucuronide -> D-glucuronate + Hesperetin 3-O-Glucuronide (Aglycone Of Hesperidin) in the cytosol. Hesperetin 3 7-Diglucuronide beta-glucuronidase, encoded by 1068614.3.63_56.peg.
- H2O + Hesperetin 3-O-Glucuronide (Aglycone Of Hesperidin) -> D-glucuronate + Hesperetin in the cytosol. Hesperetin 3-O-Glucuronide (Aglycone Of Hesperidin) beta-glucuronidase, encoded by 1068614.3.63_56.peg.
- H2O + Hesperetin 3-O-Glucuronide 7-Sulfate -> D-glucuronate + H+ + Hesperetin 7-O-Sulfate in the cytosol. Hesperetin 3-O-Glucuronide 7-Sulfate beta-glucuronidase, encoded by 1068614.3.63_56.peg.
- H2O + Hesperetin 7-O-Glucuronide 3-Sulfate -> D-glucuronate + H+ + Hesperetin 3-O-Sulfate in the cytosol. Hesperetin 7-O-Glucuronide 3-Sulfate beta-glucuronidase, encoded by 1068614.3.63_56.peg.
- H2O + ibuprofen acyl glucuronide -> D-glucuronate + H+ + ibuprofen-S in the cytosol. ibuprofen acyl glucuronide beta-glucuronidase, encoded by 1068614.3.63_56.peg.
- H2O + Indomethacin Glucuronide -> D-glucuronate + H+ + Indomethacin in the cytosol. Indomethacin Glucuronide beta-glucuronidase, encoded by 1068614.3.63_56.peg.
- H2O + Indanyl Glucuronide M1 -> D-glucuronate + H+ + Indinavir in the cytosol. Indanyl Glucuronide M1 beta-glucuronidase, encoded by 1068614.3.63_56.peg.
- Acetyl-CoA + Isoniazid <-> N-Acetylisoniazid + CoA in the cytosol. 5-aminosalicylic acid acetylation, encoded by 1068614.3.5027_48.peg.
- H2O + Isosorbide 5-Mononitrate 2-Beta-D-Glucuronide -> D-glucuronate + Isosorbide 5-Mononitrate in the cytosol. Isosorbide 5-Mononitrate 2-Beta-D-Glucuronide beta-glucuronidase, encoded by 1068614.3.63_56.peg.
- H2O + Ketoprofen Glucuronide -> D-glucuronate + H+ + Ketoprofen (2-(3-Benzoylphenyl)Propionic Acid) in the cytosol. Ketoprofen Glucuronide beta-glucuronidase, encoded by 1068614.3.63_56.peg.
- H2O + Losartan-N1-glucuronide -> D-glucuronate + H+ + Losartan in the cytosol. Losartan-N1-glucuronide beta-glucuronidase, encoded by 1068614.3.63_56.peg.
- H2O + Losartan-M4 (glucuronide derivative) -> D-glucuronate + H+ + Losartan-E3174/ losartan-M6 in the cytosol. Losartan-M4 (glucuronide derivative) beta-glucuronidase, encoded by 1068614.3.63_56.peg.
- H2O + Losartan-N2-glucuronide / Losartan-M7 -> D-glucuronate + H+ + Losartan in the cytosol. Losartan-N2-glucuronide / Losartan-M7 beta-glucuronidase, encoded by 1068614.3.63_56.peg.
- H2O + Midazolam-Glucuronide -> D-glucuronate + H+ + Midazolam in the cytosol. Midazolam-glucuronide beta-glucuronidase, encoded by 1068614.3.63_56.peg.
- H2O + Midazolam Glucuronide -> D-glucuronate + Midazolam in the cytosol. Midazolam Glucuronide beta-glucuronidase, encoded by 1068614.3.63_56.peg.
- H2O + Misonidazole Glucuronide -> D-glucuronate + Misonidazole in the cytosol. Misonidazole Glucuronide beta-glucuronidase, encoded by 1068614.3.63_56.peg.
- H2O + Morphine 3-Glucuronide -> D-glucuronate + H+ + Morphine in the cytosol. Morphine 3-Glucuronide beta-glucuronidase, encoded by 1068614.3.63_56.peg.
- H2O + Morphine 6-Glucuronide -> D-glucuronate + H+ + Morphine in the cytosol. Morphine 6-Glucuronide beta-glucuronidase, encoded by 1068614.3.63_56.peg.
- H2O + Metronidazole Beta-D-Glucuronide -> D-glucuronate + Metronidazole in the cytosol. Metronidazole Beta-D-Glucuronide beta-glucuronidase, encoded by 1068614.3.63_56.peg.
- H2O + Nisoldipine (M5) Glucuronide -> D-glucuronate + H+ + Nisoldipine (M5) in the cytosol. Nisoldipine (M5) Glucuronide beta-glucuronidase, encoded by 1068614.3.63_56.peg.
- H2O + H+ + Norverapamil Glucuronide -> D-glucuronate + Norverapamil in the cytosol. Norverapamil Glucuronide beta-glucuronidase, encoded by 1068614.3.63_56.peg.
- Norverapamil [cytosol] -> Norverapamil [periplasm]. beta-glucuronidase reaction product export Norverapamil, periplasmatic, no gene assigned.
- 3 H+ [periplasm] + 3 NADPH [cytosol] + Nitrazepam, Benzalin, Neozepam [periplasm] <-> 7-Amino Nitrozepam [periplasm] + 2 H2O [periplasm] + 3 NADP+ [cytosol]. Nitrazepam Microbiota nitroreduction, periplasmatic, no gene assigned.
- N-Hydroxylated Phenacetin Glucuronide + H2O -> N-Hydroxylated Phenacetin + D-glucuronate in the cytosol. N-Hydroxylated Phenacetin Glucuronide beta-glucuronidase, encoded by 1068614.3.63_56.peg.
- H2O + O-Desmethylepigalantamine Glucuronide -> D-glucuronate + O-Desmethylepigalantamine in the cytosol. O-Desmethylepigalantamine Glucuronide beta-glucuronidase, encoded by 1068614.3.63_56.peg.
- H2O + O-Desmethylgalantamine Glucuronide -> D-glucuronate + O-Desmethylgalantamine in the cytosol. O-Desmethylgalantamine Glucuronide beta-glucuronidase, encoded by 1068614.3.63_56.peg.
- H2O + Etravarine Monohydroxylated Glucuronide (M7) -> D-glucuronate + H+ + Etravarine Monohydroxylated (M1, M2, M3) in the cytosol. Etravarine Monohydroxylated Glucuronide (M7) beta-glucuronidase, encoded by 1068614.3.63_56.peg.
- H2O + Phenobarbital O-Glucuronide -> D-glucuronate + P-Hydroxyphenobarbital in the cytosol. Phenobarbital O-Glucuronide beta-glucuronidase, encoded by 1068614.3.63_56.peg.
- H2O + 3-(3-Hydroxyphenyl)Propionate Glucuronide -> D-glucuronate + p-hydroxyphenylpropionic acid in the cytosol. 3-(3-Hydroxyphenyl)Propionate Glucuronide beta-glucuronidase, encoded by 1068614.3.63_56.peg.
- H2O + Phenacetin Glucuronide -> N-Hydroxylated Phenacetin + D-glucuronate in the cytosol. Phenacetin Glucuronide beta-glucuronidase, encoded by 1068614.3.63_56.peg.
- H2O + Probenecid Acyl Beta-D-Glucuronide -> D-glucuronate + H+ + Probenecid in the cytosol. Probenecid Acyl Beta-D-Glucuronide beta-glucuronidase, encoded by 1068614.3.63_56.peg.
- H2O + Prontosil Glucuronide -> D-glucuronate + Prontosil in the cytosol. Prontosil Glucuronide beta-glucuronidase, encoded by 1068614.3.63_56.peg.
- H2O + Propranolol Glucuronide -> D-glucuronate + Propranolol in the cytosol. Propranolol Glucuronide beta-glucuronidase, encoded by 1068614.3.63_56.peg.
- H2O + Paroxetine Mii Glucuronide -> D-glucuronate + H+ + Paroxetine Mii in the cytosol. Paroxetine Mii Glucuronide beta-glucuronidase, encoded by 1068614.3.63_56.peg.
- H2O + Paroxetine Mi Glucuronide -> D-glucuronate + H+ + Paroxetine Mi in the cytosol. Paroxetine Mi Glucuronide beta-glucuronidase, encoded by 1068614.3.63_56.peg.
- 2 H2O + pitavastatin-glucuronide -> 2 D-glucuronate + 2 H+ + pitavastatin in the cytosol. pitavastatin-glucuronide beta-glucuronidase, encoded by 1068614.3.63_56.peg.
- H2O + pravastatin glucuronide -> D-glucuronate + pravastatin in the cytosol. pravastatin glucuronide beta-glucuronidase, encoded by 1068614.3.63_56.peg.
- H2O + Lactam N-Glucuronide Of R406 -> D-glucuronate + H+ + R406 in the cytosol. Lactam N-Glucuronide Of R406 beta-glucuronidase, encoded by 1068614.3.63_56.peg.
- H2O + Glucuronide R529 -> D-glucuronate + H+ + R529 in the cytosol. Glucuronide R529 beta-glucuronidase, encoded by 1068614.3.63_56.peg.
- H2O + regorafenib-N-ß-glucuronide -> D-glucuronate + H+ + Regorafenib in the cytosol. Regorafenib-glucuronide beta-glucuronidase, encoded by 1068614.3.63_56.peg.
- H2O + Repaglinide Acyl-Beta-D-Glucuronide -> D-glucuronate + H+ + Repaglinide in the cytosol. Repaglinide Acyl-Beta-D-Glucuronide beta-glucuronidase, encoded by 1068614.3.63_56.peg.
- H2O + SKF 104557 Carbamyl Glucuronide -> CO2 + D-glucuronate + H+ + SKF 104557 (N-Despropyl Ropinirole) in the cytosol. SKF 104557 Carbamyl Glucuronide beta-glucuronidase, encoded by 1068614.3.63_56.peg.
- H2O + SKF 96990 Glucuronide -> D-glucuronate + SKF 96990 in the cytosol. SKF 96990 Glucuronide beta-glucuronidase, encoded by 1068614.3.63_56.peg.
- H2O + SKF 89124 Glucuronide -> D-glucuronate + Hydroxy Ropinirole in the cytosol. SKF 89124 Glucuronide beta-glucuronidase, encoded by 1068614.3.63_56.peg.
- 2 H2O + rosuvastatin-glucuronide -> 2 D-glucuronate + 2 H+ + rosuvastatin in the cytosol. rosuvastatin-glucuronide beta-glucuronidase, encoded by 1068614.3.63_56.peg.
- R-6-Hydroxywarfarin Glucuronate + H2O -> R-6-Hydroxywarfarin + D-glucuronate + 2 H+ in the cytosol. R-6-Hydroxywarfarin Glucuronate beta-glucuronidase, encoded by 1068614.3.63_56.peg.
- R-7-Hydroxy Warfarin Glucuronate + H2O -> R-7-Hydroxywarfarin + D-glucuronate + 2 H+ in the cytosol. R-7-Hydroxy Warfarin Glucuronate beta-glucuronidase, encoded by 1068614.3.63_56.peg.
- R-8-Hydroxywarfarin Glucuronate + H2O -> R-8-Hydroxywarfarin + D-glucuronate + 2 H+ in the cytosol. R-8-Hydroxywarfarin Glucuronate beta-glucuronidase, encoded by 1068614.3.63_56.peg.
- H2O + SCH 488128 -> Ezetimibe + D-glucuronate in the cytosol. SCH 488128 beta-glucuronidase, encoded by 1068614.3.63_56.peg.
- H2O + SCH 57871 Glucuronide -> D-glucuronate + SCH 57871 in the cytosol. SCH 57871 Glucuronide beta-glucuronidase, encoded by 1068614.3.63_56.peg.
- 2-Demethylmenaquinol 8 [cytosol] + selenate [periplasm] -> 2-Demethylmenaquinone 8 [cytosol] + H2O [periplasm] + selenite [periplasm]. Selenate reductase (2-demethylmenaquinone), periplasmatic, no gene assigned.
- Menaquinol 8 [cytosol] + selenate [periplasm] -> H2O [periplasm] + Menaquinone 8 [cytosol] + selenite [periplasm]. Selenate reductase (Menaquinol), periplasmatic, no gene assigned.
- H2O + Nw 1689 Acyl Glucuronide -> D-glucuronate + H+ + Nw 1689 (N-Dealkylated Safinamide) in the cytosol. Nw 1689 Acyl Glucuronide beta-glucuronidase, encoded by 1068614.3.63_56.peg.
- H2O + Sulfathiazole Glucuronide -> D-glucuronate + Sulfathiazole in the cytosol. Sulfathiazole Glucuronide beta-glucuronidase, encoded by 1068614.3.63_56.peg.
- H2O + simvastatin-acyl-glucuronide -> D-glucuronate + H+ + simvastatin dihydroxy acid form in the cytosol. simvastatin-acyl-glucuronide beta-glucuronidase, encoded by 1068614.3.63_56.peg.
- H2O + 2-Sulfamoylacetylphenol Glucuronide -> D-glucuronate + H+ + 2-Sulfamoylacetylphenol in the cytosol. 2-Sulfamoylacetylphenol Glucuronide beta-glucuronidase, encoded by 1068614.3.63_56.peg.
- H2O + SN38 glucuronide -> D-glucuronate + H+ + SN-38 in the cytosol. SN38 glucuronide beta-glucuronidase, encoded by 1068614.3.63_56.peg.
- H2O + Sulfinpyrazone Glucuronide -> D-glucuronate + Sulfinpyrazone in the cytosol. Sulfinpyrazone Glucuronide beta-glucuronidase, encoded by 1068614.3.63_56.peg.
- H2O + Sulfinpyrazone Sulfone Glucuronide -> D-glucuronate + Sulfinpyrazone Sulfone in the cytosol. Sulfinpyrazone Sulfone Glucuronide beta-glucuronidase, encoded by 1068614.3.63_56.peg.
- H2O + Sitagliptin M3 (Ether Glucuronide Conjugate Of A Hydroxylated Derivative) -> D-glucuronate + Sitagliptin in the cytosol. Sitagliptin M3 (Ether Glucuronide Conjugate Of A Hydroxylated Derivative) beta-glucuronidase, encoded by 1068614.3.63_56.peg.
- H2O + H+ + Sitagliptin M4 (N-Carbomyl Glucuronide Conjugate) -> CO2 + D-glucuronate + Sitagliptin in the cytosol. Sitagliptin M4 (N-Carbomyl Glucuronide Conjugate) beta-glucuronidase, encoded by 1068614.3.63_56.peg.
- S-4-Hydroxywarfarin Glucuronate + H2O -> S-4-Hydroxywarfarin + D-glucuronate + 2 H+ in the cytosol. S-4-Hydroxywarfarin Glucuronate beta-glucuronidase, encoded by 1068614.3.63_56.peg.
- S-6-Hydroxywarfarin Glucuronate + H2O -> S-6-Hydroxywarfarin + D-glucuronate + 2 H+ in the cytosol. S-6-Hydroxywarfarin Glucuronate beta-glucuronidase, encoded by 1068614.3.63_56.peg.
- H2O + N-(2-Methyl-3-Chlorophenyl)-Anthranilic Acid -> D-glucuronate + H+ + Tolfenamic Acid in the cytosol. N-(2-Methyl-3-Chlorophenyl)-Anthranilic Acid beta-glucuronidase, encoded by 1068614.3.63_56.peg.
- H2O + Troglitazone Glucuronide -> D-glucuronate + Troglitazone in the cytosol. Troglitazone Glucuronide beta-glucuronidase, encoded by 1068614.3.63_56.peg.
- 2 H+ [periplasm] + NADH [cytosol] + NADP+ [cytosol] -> 2 H+ [cytosol] + NAD+ [cytosol] + NADPH [cytosol]. NAD(P) transhydrogenase, periplasmatic (EC 1.6.1.1), no gene assigned.
- H2O + N-(2-Hydroxymethyl-3-Chlorophenyl)-Anthranilic Acid -> D-glucuronate + H+ + Tolfenamic Acid 2 in the cytosol. N-(2-Hydroxymethyl-3-Chlorophenyl)-Anthranilic Acid beta-glucuronidase, encoded by 1068614.3.63_56.peg.
- H2O + N-(2-Hydroxymethyl-3-Chloro-4-Hydroxyphenyl)-Anthranilic Acid -> D-glucuronate + H+ + Tolfenamic Acid 2A in the cytosol. N-(2-Hydroxymethyl-3-Chloro-4-Hydroxyphenyl)-Anthranilic Acid beta-glucuronidase, encoded by 1068614.3.63_56.peg.
- H2O + N-(2-Formyl-3-Chlorophenyl) Anthranilic Acid -> D-glucuronate + H+ + Tolfenamic Acid 3 in the cytosol. N-(2-Formyl-3-Chlorophenyl) Anthranilic Acid beta-glucuronidase, encoded by 1068614.3.63_56.peg.
- H2O + Tolfenamic Acid M4A -> D-glucuronate + H+ + Tolfenamic Acid 1A in the cytosol. Tolfenamic Acid M4A beta-glucuronidase, encoded by 1068614.3.63_56.peg.
- H2O + N-(2-Methyl-3- Chloro-4-Hydroxyphenyl)-Anthranilic Acid -> D-glucuronate + H+ + Tolfenamic Acid 1A in the cytosol. N-(2-Methyl-3- Chloro-4-Hydroxyphenyl)-Anthranilic Acid beta-glucuronidase, encoded by 1068614.3.63_56.peg.
- H2O + Tolfenamic Acid M5A -> D-glucuronate + Tolfenamic Acid 1B in the cytosol. Tolfenamic Acid M5A beta-glucuronidase, encoded by 1068614.3.63_56.peg.
- H2O + Tolfenamic Acid M5B -> D-glucuronate + N-(2-Methyl-3-Chloro-5-Hydroxyphenyl)-Anthranilic Acid in the cytosol. Tolfenamic Acid M5B beta-glucuronidase, encoded by 1068614.3.63_56.peg.
- H2O + N-(2-Methyl-3-Chloro-5-Hydroxyphenyl)-Anthranilic Acid -> D-glucuronate + H+ + Tolfenamic Acid 1B in the cytosol. N-(2-Methyl-3-Chloro-5-Hydroxyphenyl)-Anthranilic Acid beta-glucuronidase, encoded by 1068614.3.63_56.peg.
- H2O + N-(2-Carboxy-3-Chlorophenyl)-Anthranilic Acid -> D-glucuronate + H+ + Tolfenamic Acid 4 in the cytosol. N-(2-Carboxy-3-Chlorophenyl)-Anthranilic Acid beta-glucuronidase, encoded by 1068614.3.63_56.peg.
- H2O + N-(2-Methyl-3-Chloro-4-Metoxyphenyl)-Anthranilic Acid -> D-glucuronate + H+ + Tolfenamic Acid 1X in the cytosol. N-(2-Methyl-3-Chloro-4-Metoxyphenyl)-Anthranilic Acid beta-glucuronidase, encoded by 1068614.3.63_56.peg.
- H2O + Telmisartan Glucuronide -> D-glucuronate + H+ + Telmisartan in the cytosol. Telmisartan Glucuronide beta-glucuronidase, encoded by 1068614.3.63_56.peg.
- H2O + Tolcapone N-Acetyl Amino Glucuronide -> D-glucuronate + Tolcapone N-Acetyl Amino Metabolite in the cytosol. Tolcapone N-Acetyl Amino Glucuronide beta-glucuronidase, encoded by 1068614.3.63_56.peg.
- H2O + Tolcapone Amine Glucuronide -> D-glucuronate + Tolcapone Amine Derivative in the cytosol. Tolcapone Amine Glucuronide beta-glucuronidase, encoded by 1068614.3.63_56.peg.
- H2O + Tolcapone 3-Beta-D-Glucuronide -> D-glucuronate + Tolcapone in the cytosol. Tolcapone 3-Beta-D-Glucuronide beta-glucuronidase, encoded by 1068614.3.63_56.peg.
- H2O + Tempol 1-O-Glucuronide And 4-O-Glucoside -> D-glucuronate + H+ + Tempol 4-O-Glucoside in the cytosol. Tempol 1-O-Glucuronide And 4-O-Glucoside beta-glucuronidase, encoded by 1068614.3.63_56.peg.
- H2O + Tempol 4-O-Glucuronide -> D-glucuronate + H+ + Tempol Hydroxylamine in the cytosol. Tempol 4-O-Glucuronide beta-glucuronidase, encoded by 1068614.3.63_56.peg.
- H2O + thiomethyl-sulphoxide-acetaminophen-glucuronide -> D-glucuronate + thiomethyl-sulphoxide-conjugate-acetaminophen in the cytosol. thiomethyl-sulphoxide-acetaminophen-glucuronide beta-glucuronidase, encoded by 1068614.3.63_56.peg.
- 2 S-Adenosyl-L-homocysteine + Eltrombopag M3 (Glucuronide Conjugate) + 4 H+ + 2 NADH -> 2 S-Adenosyl-L-methionine + D-glucuronate + 2 NAD+ + Sb-611855 (Intermediate Of M3) in the cytosol. Eltrombopag M3 (Glucuronide Conjugate) beta-glucuronidase, encoded by 1068614.3.63_56.peg.
- S-Adenosyl-L-methionine + glucuronide-conjugate of 3-methoxy-acetaminophen + H2O -> 3-methoxy-acetaminophen + S-Adenosyl-L-homocysteine + D-glucuronate + H+ in the cytosol. glucuronide-conjugate of 3-methoxy-acetaminophen beta-glucuronidase, encoded by 1068614.3.63_56.peg.

Genes: 1068614.3.63_56.peg, 1068614.3.757_36.peg, 1068614.3.5027_48.peg, 1068614.3.3669.peg

Subsystem: Drug metabolism